One subsystem of AGORA2 Streptococcus pneumoniae GA06083, a genome-scale metabolic model of Streptococcus pneumoniae GA06083, version 2.01: 7 reactions and 2 genes.

- Fe2+ + Protoporphyrin => 2 H+ + Protoheme in the cytosol. Ferrochelatase, Cytosol, encoded by CN69_RS07765.
- L-Glutamate 1-semialdehyde <=> 5-Amino-4-oxopentanoate in the cytosol. glutamate-1-semialdehyde aminotransferase (EC 5.4.3.8), no gene assigned.
- 2 5-Amino-4-oxopentanoate => 2 H2O + H+ + Porphobilinogen in the cytosol. Porphobilinogen Synthase (EC 4.2.1.24), no gene assigned.
- H2O + 4 Porphobilinogen => Hydroxymethylbilane + 4 Ammonium in the cytosol. Hydroxymethylbilane Synthase (EC 2.5.1.61, 4.3.1.8), no gene assigned.
- Hydroxymethylbilane => H2O + Uroporphyrinogen III in the cytosol. Uroporphyrinogen-Iii Synthase (EC 4.2.1.75), no gene assigned.
- 4 H+ + Uroporphyrinogen III => 4 CO2 + Coproporphyrinogen III in the cytosol. Uroporphyrinogen Decarboxylase (Uroporphyrinogen Iii) (EC 4.1.1.37), no gene assigned.
- Coproporphyrinogen III + 2 H+ + O2 => 2 CO2 + 2 H2O + Protoporphyrinogen IX in the cytosol. Coproporphyrinogen Oxidase (O2 Required) (EC 1.3.3.3), encoded by CN69_RS09400.

Genes: CN69_RS09400, CN69_RS07765

Subsystem: Heme synthesis